adenosine nucleotides degradation I in an organism or community that the file does not name
Subsystem of MAG9 (Sahak212/metabolic_models), a genome-scale metabolic model of an organism or community that the file does not name. It holds 20 reactions and 5 genes.

1. AMP aminohydrolase, EC 3.5.4.17, 3.5.4.6
   H2O + H+ + AMP => NH3 + IMP  (cytosol)
   Genes: contig_201_pilon_pilon_586037_587323

2. Inosine 5'-monophosphate phosphohydrolase, EC 3.1.3.5
   H2O + IMP => Phosphate + Inosine  (cytosol)
   Genes: contig_201_pilon_pilon_830902_830153

3. IMP:NAD+ oxidoreductase, EC 1.1.1.205, 1.2.1.14
   H2O + NAD + IMP <=> H+ + NADH + XMP  (cytosol)
   Genes: contig_201_pilon_pilon_710160_711605

4. Xanthosine 5'-phosphate phosphohydrolase, EC 3.1.3.5
   H2O + XMP => Phosphate + Xanthosine  (cytosol)
   Genes: contig_201_pilon_pilon_830902_830153

5. Adenosine 5'-monophosphate phosphohydrolase, EC 3.1.3.5
   H2O + AMP => Phosphate + Adenosine  (cytosol)
   Genes: contig_201_pilon_pilon_830902_830153

6. Cytidine-5'-monophosphate phosphohydrolase, EC 3.1.3.5
   H2O + CMP => Phosphate + Cytidine  (cytosol)
   Genes: contig_201_pilon_pilon_830902_830153

7. Uridine 5'-monophosphate phosphohydrolase, EC 3.1.3.5
   H2O + UMP => Phosphate + Uridine  (cytosol)
   Genes: contig_201_pilon_pilon_830902_830153

8. Guanosine 5'-monophosphate phosphohydrolase, EC 3.1.3.5
   H2O + GMP => Phosphate + Guanosine  (cytosol)
   Genes: contig_201_pilon_pilon_830902_830153

9. Thymidylate 5'-phosphohydrolase, EC 3.1.3.5
   H2O + dTMP => Phosphate + Thymidine  (cytosol)
   Genes: contig_201_pilon_pilon_830902_830153

10. 2'-Deoxycytidine 5'-monophosphate phosphohydrolase, EC 3.1.3.5
   H2O + dCMP => Phosphate + Deoxycytidine  (cytosol)
   Genes: contig_201_pilon_pilon_830902_830153

11. hypoxanthine:NAD+ oxidoreductase, EC 1.17.1.4, 1.1.1.204
   H2O + NAD + HYXN <=> H+ + NADH + XAN  (cytosol)
   Genes: contig_156_pilon_pilon_41701_43884 or contig_201_pilon_pilon_1067177_1064955

12. xanthine:NAD+ oxidoreductase, EC 1.17.1.4, 1.1.1.204
   H2O + NAD + XAN <=> H+ + NADH + Urate  (cytosol)
   Genes: contig_156_pilon_pilon_41701_43884 or contig_201_pilon_pilon_1067177_1064955

13. 2'-Deoxyguanosine 5'-monophosphate phosphohydrolase, EC 3.1.3.5
   H2O + dGMP => Phosphate + Deoxyguanosine  (cytosol)
   Genes: contig_201_pilon_pilon_830902_830153

14. 2'-Deoxyadenosine 5'-monophosphate phosphohydrolase, EC 3.1.3.5
   H2O + dAMP => Phosphate + Deoxyadenosine  (cytosol)
   Genes: contig_201_pilon_pilon_830902_830153

15. 2'-Deoxyuridine 5'-monophosphate phosphohydrolase, EC 3.1.3.5
   H2O + dUMP => Phosphate + Deoxyuridine  (cytosol)
   Genes: contig_201_pilon_pilon_830902_830153

16. Nicotinamide ribonucleotide phosphohydrolase, EC 3.1.3.5
   H2O + Nicotinamide ribonucleotide => Phosphate + N-Ribosylnicotinamide  (cytosol)
   Genes: contig_201_pilon_pilon_830902_830153

17. Nicotinate D-ribonucleotide phosphohydrolase, EC 3.1.3.5
   H2O + Nicotinate ribonucleotide => Phosphate + Nicotinate D-ribonucleoside  (cytosol)
   Genes: contig_201_pilon_pilon_830902_830153

18. 5'-ribonucleotide phosphohydrolase, EC 3.1.3.5
   H2O + 5'-Ribonucleotide => Phosphate + H+ + Ribonucleoside  (cytosol)
   Genes: contig_201_pilon_pilon_830902_830153

19. 5'-nucleotidase (dIMP), EC 3.1.3.5
   H2O + dIMP => Phosphate + Deoxyinosine  (cytosol)
   Genes: contig_201_pilon_pilon_830902_830153

20. 6-thioinosine 5'-monophosphate:NAD+ oxidoreductase, EC 1.1.1.205, 1.2.1.14
   H2O + NAD + 6-Thioinosine 5'-monophosphate <=> H+ + NADH + 6-Thioxanthine 5'-monophosphate  (cytosol)
   Genes: contig_201_pilon_pilon_710160_711605